Lipoic Acid Metabolism (SMP0381241)

Organism: Bacteroides cellulosilyticus DSM 14838
Category: Metabolite Pathway / Metabolic
Propagated by homology from SMP0000793

Summary:
Lipoic acid metabolism starts with caprylic acid being introduced into the cytoplasm, however, no transporter has been identified yet. i) Once caprylic acid is in the cytoplasm, it can react with a holo-acp through an ATP-driven 2-acylglycerophosphoethanolamine acyltransferase/acyl-ACP synthetase resulting in pyrophosphate, AMP, and octanoyl-[acp]. The latter compound can also be obtained from palmitate biosynthesis. ii) Octanoyl-acp then interacts with a lipoyl-carrier protein L-lysine through an octanoyltransferase resulting in a hydrogen ion, a holo-acyl-acp, and an N6-(octanoyl)lysine. iii) N6-(octanoyl)lysine reacts with an S-adenosylmethionine, a sulfurated[sulfur carrier], and a reduced ferredoxin through a lipoate-protein ligase A, resulting in a 5-deoxyadenosine, an L-methionine, an unsulfurated [sulfur carrier], oxidized ferredoxin, and protein N6-(octanoyl)lysine. Caprylic acid can also interact with ATP and a lipoyl-carrier protein-L-lysine through a lipoate-protein ligase A resulting in an AMP, pyrophosphate, hydrogen ion, and protein N6-(octanoyl)lysine. The latter compound reacts with an S-adenosylmethionine, a sulfurated[sulfur carrier] and a reduced ferredoxin through a lipoate-protein ligase A, resulting in a 5-deoxyadenosine, an L-methionine, an unsulfurated [sulfur carrier], oxidized ferredoxin, and a protein N6-(octanoyl)lysine. R-Lipoic acid can be absorbed from the environment, as seen in studies by Morris TW. In this pathway, the lipoyl-protein ligase LplA utilizes pre-existing lipoate that has been imported from outside the cell, and thus catalyzes a salvage pathway. Lipoic acid interacts with ATP and hydrogen ion through a lipoyl-protein ligase A, resulting in a pyrophosphate and a lipoyl-AMP (lipoyl-adenylate). This compound then interacts with a lipoyl-carrier protein-L-lysine through a lipoate-protein ligase A resulting in an AMP, a hydrogen ion, and a protein N6-(lipoyl) lysine. It has been suggested that the conversion of octanoylated-domains into lipoylated ones described in this pathway may be a type of a repair pathway, activated only if the other lipoate biosynthetic pathways are malfunctioning.